Ubiquinone and other terpenoid-quinone biosynthesis in Lactobacillus kefiranofaciens (strain ZW3)
Subsystem of Path2Models BMID000000140390, a genome-scale metabolic model of Lactobacillus kefiranofaciens (strain ZW3). It holds 2 reactions and 1 gene.
The model assigns no subsystems; reactions are grouped by the KEGG pathway of their KEGG reaction, so a group may be only a fragment of its pathway. Arrows are two-way because the pipeline did not curate directions.

- 1,4-dihydroxy-2-naphthoate + all-trans-Octaprenyl diphosphate <-> diphosphate(3-) + CO(2) + 2-Demethylmenaquinone in the intracellular. all-trans-polyprenyl diphosphate:1,4-dihydroxy-2-naphthoate polyprenyltransferase (EC 2.5.1.74), encoded by WANG_0161. KEGG R05617.
- 1,4-dihydroxy-2-naphthoate + Phytyl diphosphate <-> diphosphate(3-) + CO(2) + demethylphylloquinone in the intracellular. R06858 (EC 2.5.1.-), encoded by WANG_0161. KEGG R06858.